Nonribosomal peptide structures - Brevundimonas sp. MF30-B
KEGG pathway brf01054
Organism: Brevundimonas sp. MF30-B (Prokaryotes > Bacteria > Alphaproteobacteria > Brevundimonas)
Projected from a reference pathway through KEGG orthologs, so not all of it need apply to this organism.
Only part of this genome's gene assignments is listed here.
Class: Metabolism > Metabolism of terpenoids and polyketides

Genes:
- E4M01_07435: amino acid racemase [K01779; EC 5.1.1.13]
